One subsystem of v4.1.2 (Halion1/dFBA-Y.lipo), a genome-scale metabolic model of Yarrowia lipolytica: 3 reactions and 3 genes.

reaction | equation | compartment | EC | gene rule | PMID
g-glutamyltransferase | glutathione + L-alanine -> L-cysteinylglycine + L-gamma-glutamyl-L-alanine | cytoplasm | 2.3.2.2, 3.4.19.13 | YALI0C11363g | -
glutamate decarboxylase | H+ + L-glutamate -> CO2 + gamma-aminobutyrate | cytoplasm | 4.1.1.15 | YALI0F08415g | 11031268
glutamate dehydrogenase (NAD) | H2O + L-glutamate + NAD -> 2-oxoglutarate + ammonium + H+ + NADH | cytoplasm | 1.4.1.2 | YALI0E09603g | 14554197

Subsystem: Taurine and hypotaurine metabolism